Nucleotide Metabolism in an organism or community that the file does not name
Subsystem of SRR9205623.asm1 (Gibbons-Lab/2021_microbiome_course_data), a genome-scale metabolic model of an organism or community that the file does not name. It holds 46 reactions and 18 genes.
The model file names no subsystems; reactions are grouped by the subsystem or pathway that their identifiers have in BiGG, VMH, KEGG or MetaCyc, so a group may be only a fragment of its pathway.

1. Adenylate kinase (Inorganic triphosphate) (ADK2), EC 2.7.4.3
   AMP + Inorganic triphosphate <-> ADP + Diphosphate  (cytosol)
   Genes: k141_56_115

2. Adenylate kinase (Inorganic triphosphate) (ADK2_1)
   AMP + Inorganic triphosphate <-> ADP + Diphosphate  (cytosol)
   Genes: k141_56_115

3. NCAIR synthetase and NCAIR mutase (AIRC4)
   5-amino-1-(5-phospho-D-ribosyl)imidazole + ATP + Bicarbonate -> 5-amino-1-(5-phospho-D-ribosyl)imidazole-4-carboxylate + ADP + H+ + Phosphate  (cytosol)
   Genes: k141_14_21 and k141_14_22

4. Aspartate carbamoyltransferase (ASPCT_2)
   L-Aspartate + Carbamoyl phosphate -> N-Carbamoyl-L-aspartate + H+ + Phosphate  (cytosol)
   Genes: k141_25_187

5. DTTP cytidine 5'-phosphotransferase (CDDTPP)
   Cytidine + DTTP <-> CMP + DTDP + H+  (cytosol)
   Genes: k141_31_32

6. CMP deaminase (CMPDAi), EC 3.5.4.12
   CMP + H2O + H+ -> Ammonium + UMP  (cytosol)
   Genes: k141_38_117

7. CTP synthase  NH3 (CTPS1), EC 6.3.4.2
   ATP + Ammonium + UTP -> ADP + CTP + 2 H+ + Phosphate  (cytosol)
   Genes: k141_11_67

8. Cytidine kinase (ATP) (CYTDK1_1)
   ATP + Cytidine -> ADP + CMP + H+  (cytosol)
   Genes: k141_31_32

9. Cytidine kinase (GTP) (CYTDK2_1)
   Cytidine + GTP -> CMP + GDP + H+  (cytosol)
   Genes: k141_31_32

10. Cytidylate kinase (dCMP,dGTP) (CYTK11_1)
   Cytidine + DGTP <-> CMP + DGDP + H+  (cytosol)
   Genes: k141_31_32

11. DATP cytidine 5'-phosphotransferase (DACTPP)
   Cytidine + DATP -> CMP + DADP + H+  (cytosol)
   Genes: k141_31_32

12. Deoxyadenosine kinase (DADNK_1)
   ATP + Deoxyadenosine -> ADP + DAMP + H+  (cytosol)
   Genes: k141_11_38

13. DATP uridine 5'-phosphotransferase (DAUPP)
   DATP + Uridine -> DADP + UMP + H+  (cytosol)
   Genes: k141_31_32

14. DCTP cytidine 5'-phosphotransferase (DCPP)
   Cytidine + DCTP -> CMP + DCDP + H+  (cytosol)
   Genes: k141_31_32

15. ATP deoxyguanosine 5'-phosphotransferase (DGNSK_1)
   ATP + Deoxyguanosine -> ADP + DGMP + H+  (cytosol)
   Genes: k141_11_38

16. DGTP uridine 5'-phosphotransferase (DGUPP)
   DGTP + Uridine -> DGDP + UMP + H+  (cytosol)
   Genes: k141_31_32

17. Dihydoorotic acid dehydrogenase NAD (DHORD6)
   (S)-Dihydroorotate + NAD+ -> H+ + NADH + Orotate  (cytosol)
   Genes: k141_25_40 or (k141_25_181 and k141_25_182)

18. DTTP uridine 5'-phosphotransferase (DTUPP)
   DTTP + Uridine -> DTDP + UMP + H+  (cytosol)
   Genes: k141_31_32

19. DUTP cytidine 5'-phosphotransferase (DUCYTP)
   Cytidine + DUTP -> CMP + DUDP + H+  (cytosol)
   Genes: k141_31_32

20. DUTP uridine 5'-phosphotransferase (DUUPP)
   DUTP + Uridine -> DUDP + UMP + H+  (cytosol)
   Genes: k141_31_32

21. Glutamyl-tRNA synthetase (GLUTRS_3)
   ATP + L-Glutamate + TRNA (Glu) -> AMP + L-Glutamyl-tRNA(Glu) + Diphosphate  (cytosol)
   Genes: k141_38_4

22. 5-Methylcytosine aminohydrolase (MCSNAH), EC 3.5.4.1
   5-Methylcytosine + H2O + H+ -> Ammonium + Thymine  (cytosol)
   Genes: k141_55_35

23. Nucleoside triphosphate pyrophosphorylase (ditp) (NTPP10_1)
   DITP(4-) + H2O -> DIMP C10H12N4O7P + Diphosphate + H+  (cytosol)
   Genes: k141_26_37

24. Nucleoside triphosphate pyrophosphorylase (xtp) (NTPP11_1)
   H2O + XTP -> Diphosphate + Xanthosine 5'-phosphate + H+  (cytosol)
   Genes: k141_26_37

25. Nucleoside triphosphate pyrophosphorylase (dgtp) (NTPP1_1)
   DGTP + H2O -> DGMP + Diphosphate + H+  (cytosol)
   Genes: k141_26_37

26. Nucleoside triphosphate pyrophosphorylase (gtp) (NTPP2_1)
   GTP + H2O -> GMP + Diphosphate + H+  (cytosol)
   Genes: k141_26_37

27. Nucleoside triphosphate pyrophosphorylase (utp) (NTPP8_1)
   H2O + UTP -> Diphosphate + UMP + H+  (cytosol)
   Genes: k141_26_37

28. Nucleoside triphosphate pyrophosphorylase (itp) (NTPP9_1)
   H2O + ITP -> IMP + Diphosphate + H+  (cytosol)
   Genes: k141_26_37

29. Purine-nucleoside phosphorylase (Adenosine) (PUNP1_1)
   Adenosine + Phosphate <-> Adenine + Alpha-D-Ribose 1-phosphate  (cytosol)
   Genes: k141_46_23

30. Purine-nucleoside phosphorylase (Deoxyadenosine) (PUNP2_1)
   Deoxyadenosine + Phosphate <-> 2-Deoxy-D-ribose 1-phosphate + Adenine  (cytosol)
   Genes: k141_46_23

31. Deoxyuridine phosphorylase (DURIPP_1)
   Deoxyuridine + Phosphate <-> 2-Deoxy-D-ribose 1-phosphate + Uracil  (cytosol)
   Genes: k141_46_23

32. Purine-nucleoside phosphorylase (Deoxyguanosine) (PUNP4_1)
   Deoxyguanosine + Phosphate <-> 2-Deoxy-D-ribose 1-phosphate + Guanine  (cytosol)
   Genes: k141_46_23

33. Purine-nucleoside phosphorylase (Deoxyinosine) (PUNP6_1)
   Deoxyinosine + Phosphate <-> 2-Deoxy-D-ribose 1-phosphate + Hypoxanthine  (cytosol)
   Genes: k141_46_23

34. Purine-nucleoside phosphorylase (Inosine) (PUNP5_1)
   Inosine + Phosphate <-> Hypoxanthine + Alpha-D-Ribose 1-phosphate  (cytosol)
   Genes: k141_46_23

35. Purine-nucleoside phosphorylase (Xanthosine) (PUNP7_1)
   Phosphate + Xanthosine <-> Alpha-D-Ribose 1-phosphate + Xanthine  (cytosol)
   Genes: k141_46_23

36. Purine-nucleoside phosphorylase (Guanosine) (PUNP3_1)
   Guanosine + Phosphate -> Guanine + Alpha-D-Ribose 1-phosphate  (cytosol)
   Genes: k141_46_23

37. Thymidine kinase (ATP:thymidine) (TMDK1_1)
   ATP + Thymidine -> ADP + DTMP + H+  (cytosol)
   Genes: k141_56_369

38. UTP cytidine 5'-phosphotransferase (UCPP)
   Cytidine + UTP -> CMP + UDP + H+  (cytosol)
   Genes: k141_31_32

39. DCTP uridine 5'-phosphotransferase (UDCTPP)
   DCTP + Uridine -> DCDP + UMP + H+  (cytosol)
   Genes: k141_31_32

40. UTP uridine 5'-phosphotransferase (UDUPP)
   Uridine + UTP -> UDP + UMP + H+  (cytosol)
   Genes: k141_31_32

41. Uridine kinase (ATP:Uridine) (URIK1_1)
   ATP + Uridine -> ADP + UMP + H+  (cytosol)
   Genes: k141_31_32

42. Uridine kinase (GTP:Uridine) (URIK2_1)
   GTP + Uridine -> GDP + UMP + H+  (cytosol)
   Genes: k141_31_32

43. Uridine kinase (ITP:Uridine) (URIK3_1)
   ITP + Uridine -> IDP + UMP + H+  (cytosol)
   Genes: k141_31_32

44. ITP cytidine 5'-phosphotransferase (UUPP)
   Cytidine + ITP -> CMP + IDP + H+  (cytosol)
   Genes: k141_56_424

45. Deoxyuridine kinase (ATP:Deoxyuridine) (DURIK1_1)
   ATP + Deoxyuridine -> ADP + DUMP + H+  (cytosol)
   Genes: k141_56_369

46. 5'-nucleotidase (dUMP) (NTD1_1)
   DUMP + H2O -> Deoxyuridine + Phosphate  (cytosol)
   Genes: k141_56_122 or k141_56_369

Genes: k141_56_115, k141_14_21, k141_14_22, k141_25_187, k141_31_32, k141_38_117, k141_11_67, k141_11_38, k141_25_40, k141_25_181, k141_25_182, k141_56_369, k141_46_23, k141_38_4, k141_55_35, k141_56_122, k141_26_37, k141_56_424